One subsystem of modelKMX_BGL (edkerk/pcSecYeastSpecies), a genome-scale metabolic model of an organism or community that the file does not name: 21465 reactions and 269 genes (part 22 of 97).
The model file names no subsystems; reactions are grouped by the subsystem or pathway that their identifiers have in BiGG, VMH, KEGG or MetaCyc, so a group may be only a fragment of its pathway.

3391. KLMA_40491_OG_M1_M8_COPII_common_ERGLA_Ypt1p_Uso1p_bug1p_Bet3p_Bet5p_Trs20p_Trs23p_Trs31p_Trs33p COPII fusion
   H2O [cytoplasm] + GTP [cytoplasm] + KLMA 40491 OG M1 M8 COP coated [cytoplasm] => H+ [cytoplasm] + phosphate [cytoplasm] + GDP [cytoplasm] + KLMA 40491 OG M1 M8[Golgi] [Golgi]

3392. KLMA 40491 OG M1 M9 ERAD misfold sec Kar2p complex
   9 H2O[endoplasmic reticulum] + 9 ATP [endoplasmic reticulum] + KLMA_40491_OG_M1_M9 [endoplasmic reticulum] => 9 H+[endoplasmic reticulum] + 9 phosphate [endoplasmic reticulum] + 9 ADP [endoplasmic reticulum] + KLMA_40491_OG_M1_M9_misf [endoplasmic reticulum]

3393. KLMA_10032_GPI_the luminal part of the protein is attached to a GPI anchor via a phosphoethanolaminethe luminal part of the protein is attached to a GPI anchor via a phosphoethanolamine_GPIR_complex
   6-O-2-O-((2-aminoethyl)phosphoryl)-alpha-D-mannosyl-(1-2)-{alpha-D-mannosyl-2-O-((2-aminoethyl)phosphoryl)-(1-2)-alpha-D-mannosyl-(1-6)-2-O-((2-aminoethyl)phosphoryl)-alpha-D-mannosyl-(1-4)-alpha-D-glucosaminyl}-O-acyl-1-phosphatidyl-1D-myo-inositol [endoplasmic reticulum] + KLMA_10032 [endoplasmic reticulum] => H2O[endoplasmic reticulum] + KLMA_10032_GPI_G1 [endoplasmic reticulum]

3394. KLMA_10032_GPI_removes the acyl chain from the inositol_Bst1p
   KLMA_10032_GPI_G1 [endoplasmic reticulum] => palmitate [endoplasmic reticulum membrane] + KLMA_10032_GPI_G2 [endoplasmic reticulum]

3395. KLMA_40491_OG_M1_M9_ER demanosylation_s_ERAD3A_sec_Mns1p_complex
   2 H2O[endoplasmic reticulum] + KLMA_40491_OG_M1_M9_misf_G1 [endoplasmic reticulum] => 2 D-mannose [endoplasmic reticulum] + KLMA_40491_OG_M1_M9_misf_G2 [endoplasmic reticulum]

3396. KLMA_40491_OG_M1_M9_ERNG_FL_NG_Htm1p_Pdi1P complex ER demanosylation
   2 H2O[endoplasmic reticulum] + KLMA_40491_OG_M1_M9_misf_G2 [endoplasmic reticulum] => 2 D-mannose [endoplasmic reticulum] + KLMA_40491_OG_M1_M9_misf_G3 [endoplasmic reticulum]

3397. KLMA 40491 OG M1 M9 cycle accumulation sec acc kar2p complex
   90 H2O[endoplasmic reticulum] + 90 ATP [endoplasmic reticulum] + KLMA_40491_OG_M1_M9_misf2 [endoplasmic reticulum] => 90 H+[endoplasmic reticulum] + 90 phosphate [endoplasmic reticulum] + 90 ADP [endoplasmic reticulum] + KLMA_40491_OG_M1_M9_misfolding_acc [endoplasmic reticulum]

3398. KLMA_40509_DSB_PDI_BIP_NEFS_complex Formation of folding complex with Kar2ATP and disulfide bond formation
   13.7 H2O[endoplasmic reticulum] + 13.7 ATP [endoplasmic reticulum] + KLMA_40509 [endoplasmic reticulum] => 13.7 H+[endoplasmic reticulum] + 13.7 phosphate [endoplasmic reticulum] + 13.7 ADP [endoplasmic reticulum] + KLMA_40509_Kar2ATPcplx [endoplasmic reticulum]

3399. KLMA_40509_DSB_OG_M1_ERNG_FLI_NG_Cwh41p_complex ER Glycan trimming I
   4 H2O[endoplasmic reticulum] + KLMA_40509_DSB_OG_M1_G3M9 [endoplasmic reticulum] => 4 D-glucose[endoplasmic reticulum] + KLMA_40509_DSB_OG_M1_G2M9 [endoplasmic reticulum]

3400. KLMA_40509_DSB_OG_M1_ERNG_FLII_NG_Rot2p_complex ER Glycan trimming II
   4 H2O[endoplasmic reticulum] + KLMA_40509_DSB_OG_M1_G2M9 [endoplasmic reticulum] => 4 D-glucose[endoplasmic reticulum] + KLMA_40509_DSB_OG_M1_G1M9 [endoplasmic reticulum]

3401. KLMA_40509_DSB_OG_M1_ERNG_FLIII_NG_Rot2p_complex ER Glycan trimming III
   4 H2O[endoplasmic reticulum] + KLMA_40509_DSB_OG_M1_G1M9 [endoplasmic reticulum] => 4 D-glucose[endoplasmic reticulum] + KLMA_40509_DSB_OG_M1_M9 [endoplasmic reticulum]

3402. KLMA_40509_DSB_OG_M1_ERNG_FLIV_NG_Mns1p_complex ER demanosylation I
   4 H2O[endoplasmic reticulum] + KLMA_40509_DSB_OG_M1_M9 [endoplasmic reticulum] => 4 D-mannose [endoplasmic reticulum] + KLMA_40509_DSB_OG_M1_M8 [endoplasmic reticulum]

3403. KLMA_40509_DSB_OG_M1_M8_s_COPII_normal_ERGL1A_sec_Sec12p_Sar1p_Sec23p_Sec24p_Erv29p_Bet1p_Bos1p_complex Pre budding complex forming for soluble proteins
   H2O[endoplasmic reticulum] + GTP [endoplasmic reticulum] + KLMA_40509_DSB_OG_M1_M8 [endoplasmic reticulum] => H+[endoplasmic reticulum] + GDP [endoplasmic reticulum] + phosphate [endoplasmic reticulum] + KLMA_40509_DSB_OG_M1_M8_COP_coated [endoplasmic reticulum]

3404. KLMA_40509_DSB_OG_M1_M8_COPII_common_ERGLA_Sec12p_Sar1p_Sec23p_Sec24p_Erv29p COPII formation
   KLMA_40509_DSB_OG_M1_M8_COP_coated [endoplasmic reticulum] => KLMA 40509 DSB OG M1 M8 COP coated [cytoplasm]

3405. KLMA_40509_DSB_OG_M1_M8_COPII_common_ERGLA_Ypt1p_Uso1p_bug1p_Bet3p_Bet5p_Trs20p_Trs23p_Trs31p_Trs33p COPII fusion
   H2O [cytoplasm] + GTP [cytoplasm] + KLMA 40509 DSB OG M1 M8 COP coated [cytoplasm] => H+ [cytoplasm] + phosphate [cytoplasm] + GDP [cytoplasm] + KLMA 40509 DSB OG M1 M8[Golgi] [Golgi]

3406. KLMA 40509 DSB OG M1 M9 ERAD misfold sec Kar2p complex
   14 H2O[endoplasmic reticulum] + 14 ATP [endoplasmic reticulum] + KLMA_40509_DSB_OG_M1_M9 [endoplasmic reticulum] => 14 H+[endoplasmic reticulum] + 14 phosphate [endoplasmic reticulum] + 14 ADP [endoplasmic reticulum] + KLMA_40509_DSB_OG_M1_M9_misf [endoplasmic reticulum]

3407. KLMA 40511 OG M1 ERAD misfold sec Kar2p complex
   H2O[endoplasmic reticulum] + ATP [endoplasmic reticulum] + KLMA_40511_OG_M1 [endoplasmic reticulum] => H+[endoplasmic reticulum] + phosphate [endoplasmic reticulum] + ADP [endoplasmic reticulum] + KLMA_40511_OG_M1_misf [endoplasmic reticulum]

3408. KLMA 40511 OG M1 cycle accumulation sec acc kar2p complex
   10 H2O[endoplasmic reticulum] + 10 ATP [endoplasmic reticulum] + KLMA_40511_OG_M1_misf2 [endoplasmic reticulum] => 10 H+[endoplasmic reticulum] + 10 phosphate [endoplasmic reticulum] + 10 ADP [endoplasmic reticulum] + KLMA_40511_OG_M1_misfolding_acc [endoplasmic reticulum]

3409. KLMA_40511_OG_M1_COPII_TransM_ERGL1B_sec_Sec12p_Sar1p_Sec23p_Sec24p_Bet1p_Bos1p_complex Pre budding complex forming for soluble proteins
   H2O[endoplasmic reticulum] + GTP [endoplasmic reticulum] + KLMA_40511_OG_M1 [endoplasmic reticulum] => H+[endoplasmic reticulum] + GDP [endoplasmic reticulum] + phosphate [endoplasmic reticulum] + KLMA_40511_OG_M1_COP_coated [endoplasmic reticulum]

3410. KLMA_40511_OG_M1_COPII_common_ERGLA_Sec12p_Sar1p_Sec23p_Sec24p_Erv29p COPII formation
   KLMA_40511_OG_M1_COP_coated [endoplasmic reticulum] => KLMA 40511 OG M1 COP coated [cytoplasm]

3411. KLMA_40511_OG_M1_COPII_common_ERGLA_Ypt1p_Uso1p_bug1p_Bet3p_Bet5p_Trs20p_Trs23p_Trs31p_Trs33p COPII fusion
   H2O [cytoplasm] + GTP [cytoplasm] + KLMA 40511 OG M1 COP coated [cytoplasm] => H+ [cytoplasm] + phosphate [cytoplasm] + GDP [cytoplasm] + KLMA 40511 OG M1[Golgi] [Golgi]

3412. KLMA_40528_OG_M1_ERNG_FLI_NG_Cwh41p_complex ER Glycan trimming I
   H2O[endoplasmic reticulum] + KLMA_40528_OG_M1_G3M9 [endoplasmic reticulum] => D-glucose[endoplasmic reticulum] + KLMA_40528_OG_M1_G2M9 [endoplasmic reticulum]

3413. KLMA_40528_OG_M1_ERNG_FLII_NG_Rot2p_complex ER Glycan trimming II
   H2O[endoplasmic reticulum] + KLMA_40528_OG_M1_G2M9 [endoplasmic reticulum] => D-glucose[endoplasmic reticulum] + KLMA_40528_OG_M1_G1M9 [endoplasmic reticulum]

3414. KLMA_40528_OG_M1_ERNG_FLIII_NG_Rot2p_complex ER Glycan trimming III
   H2O[endoplasmic reticulum] + KLMA_40528_OG_M1_G1M9 [endoplasmic reticulum] => D-glucose[endoplasmic reticulum] + KLMA_40528_OG_M1_M9 [endoplasmic reticulum]

3415. KLMA_40528_OG_M1_ERNG_FLIV_NG_Mns1p_complex ER demanosylation I
   H2O[endoplasmic reticulum] + KLMA_40528_OG_M1_M9 [endoplasmic reticulum] => D-mannose [endoplasmic reticulum] + KLMA_40528_OG_M1_M8 [endoplasmic reticulum]

3416. KLMA_40528_OG_M1_M8_COPII_TransM_ERGL1B_sec_Sec12p_Sar1p_Sec23p_Sec24p_Bet1p_Bos1p_complex Pre budding complex forming for soluble proteins
   H2O[endoplasmic reticulum] + GTP [endoplasmic reticulum] + KLMA_40528_OG_M1_M8 [endoplasmic reticulum] => H+[endoplasmic reticulum] + GDP [endoplasmic reticulum] + phosphate [endoplasmic reticulum] + KLMA_40528_OG_M1_M8_COP_coated [endoplasmic reticulum]

3417. KLMA_40528_OG_M1_M8_COPII_common_ERGLA_Sec12p_Sar1p_Sec23p_Sec24p_Erv29p COPII formation
   KLMA_40528_OG_M1_M8_COP_coated [endoplasmic reticulum] => KLMA 40528 OG M1 M8 COP coated [cytoplasm]

3418. KLMA_40528_OG_M1_M8_COPII_common_ERGLA_Ypt1p_Uso1p_bug1p_Bet3p_Bet5p_Trs20p_Trs23p_Trs31p_Trs33p COPII fusion
   H2O [cytoplasm] + GTP [cytoplasm] + KLMA 40528 OG M1 M8 COP coated [cytoplasm] => H+ [cytoplasm] + phosphate [cytoplasm] + GDP [cytoplasm] + KLMA 40528 OG M1 M8[Golgi] [Golgi]

3419. KLMA 40528 OG M1 M9 ERAD misfold sec Kar2p complex
   13 H2O[endoplasmic reticulum] + 13 ATP [endoplasmic reticulum] + KLMA_40528_OG_M1_M9 [endoplasmic reticulum] => 13 H+[endoplasmic reticulum] + 13 phosphate [endoplasmic reticulum] + 13 ADP [endoplasmic reticulum] + KLMA_40528_OG_M1_M9_misf [endoplasmic reticulum]

3420. KLMA_40528_OG_M1_M9_ER demanosylation_s_ERAD3A_sec_Mns1p_complex
   H2O[endoplasmic reticulum] + KLMA_40528_OG_M1_M9_misf_G1 [endoplasmic reticulum] => D-mannose [endoplasmic reticulum] + KLMA_40528_OG_M1_M9_misf_G2 [endoplasmic reticulum]

3421. KLMA_40528_OG_M1_M9_ERNG_FL_NG_Htm1p_Pdi1P complex ER demanosylation
   H2O[endoplasmic reticulum] + KLMA_40528_OG_M1_M9_misf_G2 [endoplasmic reticulum] => D-mannose [endoplasmic reticulum] + KLMA_40528_OG_M1_M9_misf_G3 [endoplasmic reticulum]

3422. KLMA 40528 OG M1 M9 cycle accumulation sec acc kar2p complex
   130 H2O[endoplasmic reticulum] + 130 ATP [endoplasmic reticulum] + KLMA_40528_OG_M1_M9_misf2 [endoplasmic reticulum] => 130 H+[endoplasmic reticulum] + 130 phosphate [endoplasmic reticulum] + 130 ADP [endoplasmic reticulum] + KLMA_40528_OG_M1_M9_misfolding_acc [endoplasmic reticulum]

3423. KLMA 40537 ERAD misfold sec Kar2p complex
   8 H2O[endoplasmic reticulum] + 8 ATP [endoplasmic reticulum] + KLMA_40537 [endoplasmic reticulum] => 8 H+[endoplasmic reticulum] + 8 phosphate [endoplasmic reticulum] + 8 ADP [endoplasmic reticulum] + KLMA_40537_misf [endoplasmic reticulum]

3424. KLMA 40537 cycle accumulation sec acc kar2p complex
   80 H2O[endoplasmic reticulum] + 80 ATP [endoplasmic reticulum] + KLMA_40537_misf2 [endoplasmic reticulum] => 80 H+[endoplasmic reticulum] + 80 phosphate [endoplasmic reticulum] + 80 ADP [endoplasmic reticulum] + KLMA_40537_misfolding_acc [endoplasmic reticulum]

3425. KLMA_40537_s_COPII_normal_ERGL1A_sec_Sec12p_Sar1p_Sec23p_Sec24p_Erv29p_Bet1p_Bos1p_complex Pre budding complex forming for soluble proteins
   H2O[endoplasmic reticulum] + GTP [endoplasmic reticulum] + KLMA_40537 [endoplasmic reticulum] => H+[endoplasmic reticulum] + GDP [endoplasmic reticulum] + phosphate [endoplasmic reticulum] + KLMA_40537_COP_coated [endoplasmic reticulum]

3426. KLMA_40537_COPII_common_ERGLA_Sec12p_Sar1p_Sec23p_Sec24p_Erv29p COPII formation
   KLMA_40537_COP_coated [endoplasmic reticulum] => KLMA 40537 COP coated [cytoplasm]

3427. KLMA_40537_COPII_common_ERGLA_Ypt1p_Uso1p_bug1p_Bet3p_Bet5p_Trs20p_Trs23p_Trs31p_Trs33p COPII fusion
   H2O [cytoplasm] + GTP [cytoplasm] + KLMA 40537 COP coated [cytoplasm] => H+ [cytoplasm] + phosphate [cytoplasm] + GDP [cytoplasm] + KLMA_40537[Golgi] [Golgi]

3428. KLMA_40539_GPI_removal of the unsaturated acyl chain at the sn-2 position of diacylglycerol to form lyso-GPI_Per1p
   H2O[endoplasmic reticulum] + KLMA_40539_GPI_G2 [endoplasmic reticulum] => oleate [endoplasmic reticulum] + KLMA_40539_GPI_G3 [endoplasmic reticulum]

3429. KLMA_40539_GPI_G6_M9_ER demanosylation_s_ERAD3A_sec_Mns1p_complex
   2 H2O[endoplasmic reticulum] + KLMA_40539_GPI_G6_M9_misf_G1 [endoplasmic reticulum] => 2 D-mannose [endoplasmic reticulum] + KLMA_40539_GPI_G6_M9_misf_G2 [endoplasmic reticulum]

3430. KLMA_40539_GPI_G6_M9_ERNG_FL_NG_Htm1p_Pdi1P complex ER demanosylation
   2 H2O[endoplasmic reticulum] + KLMA_40539_GPI_G6_M9_misf_G2 [endoplasmic reticulum] => 2 D-mannose [endoplasmic reticulum] + KLMA_40539_GPI_G6_M9_misf_G3 [endoplasmic reticulum]

3431. KLMA 40539 GPI G6 M9 GPImisfoldII
   H2O[endoplasmic reticulum] + KLMA_40539_GPI_G6_M9_misf_G3 [endoplasmic reticulum] => 6-O-2-O-alpha-D-mannosyl-(1-2)-{alpha-D-mannosyl-2-O-((2-aminoethyl)phosphoryl)-(1-2)-alpha-D-mannosyl-(1-6)-2-O-((2-aminoethyl)phosphoryl)-alpha-D-mannosyl-(1-4)-alpha-D-glucosaminyl}-O-inositol-P-ceramide C (C26) [endoplasmic reticulum] + KLMA_40539_GPI_G6_M9_misf_G4 [endoplasmic reticulum]

3432. KLMA 40539 GPI G6 M9 cycle accumulation sec acc kar2p complex
   130 H2O[endoplasmic reticulum] + 130 ATP [endoplasmic reticulum] + KLMA_40539_GPI_G6_M9_misf2 [endoplasmic reticulum] => 130 H+[endoplasmic reticulum] + 130 phosphate [endoplasmic reticulum] + 130 ADP [endoplasmic reticulum] + KLMA_40539_GPI_G6_M9_misfolding_acc [endoplasmic reticulum]

3433. KLMA_40569_ERNG_FLI_NG_Cwh41p_complex ER Glycan trimming I
   3 H2O[endoplasmic reticulum] + KLMA_40569_G3M9 [endoplasmic reticulum] => 3 D-glucose[endoplasmic reticulum] + KLMA_40569_G2M9 [endoplasmic reticulum]

3434. KLMA_40569_ERNG_FLII_NG_Rot2p_complex ER Glycan trimming II
   3 H2O[endoplasmic reticulum] + KLMA_40569_G2M9 [endoplasmic reticulum] => 3 D-glucose[endoplasmic reticulum] + KLMA_40569_G1M9 [endoplasmic reticulum]

3435. KLMA_40569_ERNG_FLIII_NG_Rot2p_complex ER Glycan trimming III
   3 H2O[endoplasmic reticulum] + KLMA_40569_G1M9 [endoplasmic reticulum] => 3 D-glucose[endoplasmic reticulum] + KLMA_40569_M9 [endoplasmic reticulum]

3436. KLMA_40569_ERNG_FLIV_NG_Mns1p_complex ER demanosylation I
   3 H2O[endoplasmic reticulum] + KLMA_40569_M9 [endoplasmic reticulum] => 3 D-mannose [endoplasmic reticulum] + KLMA_40569_M8 [endoplasmic reticulum]

3437. KLMA_40569_M8_COPII_TransM_ERGL1B_sec_Sec12p_Sar1p_Sec23p_Sec24p_Bet1p_Bos1p_complex Pre budding complex forming for soluble proteins
   H2O[endoplasmic reticulum] + GTP [endoplasmic reticulum] + KLMA_40569_M8 [endoplasmic reticulum] => H+[endoplasmic reticulum] + GDP [endoplasmic reticulum] + phosphate [endoplasmic reticulum] + KLMA_40569_M8_COP_coated [endoplasmic reticulum]

3438. KLMA_40569_M8_COPII_common_ERGLA_Sec12p_Sar1p_Sec23p_Sec24p_Erv29p COPII formation
   KLMA_40569_M8_COP_coated [endoplasmic reticulum] => KLMA 40569 M8 COP coated [cytoplasm]

3439. KLMA_40569_M8_COPII_common_ERGLA_Ypt1p_Uso1p_bug1p_Bet3p_Bet5p_Trs20p_Trs23p_Trs31p_Trs33p COPII fusion
   H2O [cytoplasm] + GTP [cytoplasm] + KLMA 40569 M8 COP coated [cytoplasm] => H+ [cytoplasm] + phosphate [cytoplasm] + GDP [cytoplasm] + KLMA 40569 M8[Golgi] [Golgi]

3440. KLMA 40569 M9 ERAD misfold sec Kar2p complex
   15 H2O[endoplasmic reticulum] + 15 ATP [endoplasmic reticulum] + KLMA_40569_M9 [endoplasmic reticulum] => 15 H+[endoplasmic reticulum] + 15 phosphate [endoplasmic reticulum] + 15 ADP [endoplasmic reticulum] + KLMA_40569_M9_misf [endoplasmic reticulum]

3441. KLMA_40569_M9_ER demanosylation_s_ERAD3A_sec_Mns1p_complex
   3 H2O[endoplasmic reticulum] + KLMA_40569_M9_misf_G1 [endoplasmic reticulum] => 3 D-mannose [endoplasmic reticulum] + KLMA_40569_M9_misf_G2 [endoplasmic reticulum]

3442. KLMA_40569_M9_ERNG_FL_NG_Htm1p_Pdi1P complex ER demanosylation
   3 H2O[endoplasmic reticulum] + KLMA_40569_M9_misf_G2 [endoplasmic reticulum] => 3 D-mannose [endoplasmic reticulum] + KLMA_40569_M9_misf_G3 [endoplasmic reticulum]

3443. KLMA 40569 M9 cycle accumulation sec acc kar2p complex
   150 H2O[endoplasmic reticulum] + 150 ATP [endoplasmic reticulum] + KLMA_40569_M9_misf2 [endoplasmic reticulum] => 150 H+[endoplasmic reticulum] + 150 phosphate [endoplasmic reticulum] + 150 ADP [endoplasmic reticulum] + KLMA_40569_M9_misfolding_acc [endoplasmic reticulum]

3444. KLMA 40573 ERAD misfold sec Kar2p complex
   21 H2O[endoplasmic reticulum] + 21 ATP [endoplasmic reticulum] + KLMA_40573 [endoplasmic reticulum] => 21 H+[endoplasmic reticulum] + 21 phosphate [endoplasmic reticulum] + 21 ADP [endoplasmic reticulum] + KLMA_40573_misf [endoplasmic reticulum]

3445. KLMA 40573 cycle accumulation sec acc kar2p complex
   210 H2O[endoplasmic reticulum] + 210 ATP [endoplasmic reticulum] + KLMA_40573_misf2 [endoplasmic reticulum] => 210 H+[endoplasmic reticulum] + 210 phosphate [endoplasmic reticulum] + 210 ADP [endoplasmic reticulum] + KLMA_40573_misfolding_acc [endoplasmic reticulum]

3446. KLMA_40573_COPII_TransM_ERGL1B_sec_Sec12p_Sar1p_Sec23p_Sec24p_Bet1p_Bos1p_complex Pre budding complex forming for soluble proteins
   H2O[endoplasmic reticulum] + GTP [endoplasmic reticulum] + KLMA_40573 [endoplasmic reticulum] => H+[endoplasmic reticulum] + GDP [endoplasmic reticulum] + phosphate [endoplasmic reticulum] + KLMA_40573_COP_coated [endoplasmic reticulum]

3447. KLMA_40573_COPII_common_ERGLA_Sec12p_Sar1p_Sec23p_Sec24p_Erv29p COPII formation
   KLMA_40573_COP_coated [endoplasmic reticulum] => KLMA 40573 COP coated [cytoplasm]

3448. KLMA_40573_COPII_common_ERGLA_Ypt1p_Uso1p_bug1p_Bet3p_Bet5p_Trs20p_Trs23p_Trs31p_Trs33p COPII fusion
   H2O [cytoplasm] + GTP [cytoplasm] + KLMA 40573 COP coated [cytoplasm] => H+ [cytoplasm] + phosphate [cytoplasm] + GDP [cytoplasm] + KLMA_40573[Golgi] [Golgi]

3449. KLMA_40583_ERNG_FLI_NG_Cwh41p_complex ER Glycan trimming I
   6 H2O[endoplasmic reticulum] + KLMA_40583_G3M9 [endoplasmic reticulum] => 6 D-glucose[endoplasmic reticulum] + KLMA_40583_G2M9 [endoplasmic reticulum]

3450. KLMA_40583_ERNG_FLII_NG_Rot2p_complex ER Glycan trimming II
   6 H2O[endoplasmic reticulum] + KLMA_40583_G2M9 [endoplasmic reticulum] => 6 D-glucose[endoplasmic reticulum] + KLMA_40583_G1M9 [endoplasmic reticulum]

3451. KLMA_40583_ERNG_FLIII_NG_Rot2p_complex ER Glycan trimming III
   6 H2O[endoplasmic reticulum] + KLMA_40583_G1M9 [endoplasmic reticulum] => 6 D-glucose[endoplasmic reticulum] + KLMA_40583_M9 [endoplasmic reticulum]

3452. KLMA_40583_ERNG_FLIV_NG_Mns1p_complex ER demanosylation I
   6 H2O[endoplasmic reticulum] + KLMA_40583_M9 [endoplasmic reticulum] => 6 D-mannose [endoplasmic reticulum] + KLMA_40583_M8 [endoplasmic reticulum]

3453. KLMA_40583_M8_COPII_TransM_ERGL1B_sec_Sec12p_Sar1p_Sec23p_Sec24p_Bet1p_Bos1p_complex Pre budding complex forming for soluble proteins
   H2O[endoplasmic reticulum] + GTP [endoplasmic reticulum] + KLMA_40583_M8 [endoplasmic reticulum] => H+[endoplasmic reticulum] + GDP [endoplasmic reticulum] + phosphate [endoplasmic reticulum] + KLMA_40583_M8_COP_coated [endoplasmic reticulum]

3454. KLMA_40583_M8_COPII_common_ERGLA_Sec12p_Sar1p_Sec23p_Sec24p_Erv29p COPII formation
   KLMA_40583_M8_COP_coated [endoplasmic reticulum] => KLMA 40583 M8 COP coated [cytoplasm]

3455. KLMA_40583_M8_COPII_common_ERGLA_Ypt1p_Uso1p_bug1p_Bet3p_Bet5p_Trs20p_Trs23p_Trs31p_Trs33p COPII fusion
   H2O [cytoplasm] + GTP [cytoplasm] + KLMA 40583 M8 COP coated [cytoplasm] => H+ [cytoplasm] + phosphate [cytoplasm] + GDP [cytoplasm] + KLMA 40583 M8[Golgi] [Golgi]

3456. KLMA 40583 M9 ERAD misfold sec Kar2p complex
   14 H2O[endoplasmic reticulum] + 14 ATP [endoplasmic reticulum] + KLMA_40583_M9 [endoplasmic reticulum] => 14 H+[endoplasmic reticulum] + 14 phosphate [endoplasmic reticulum] + 14 ADP [endoplasmic reticulum] + KLMA_40583_M9_misf [endoplasmic reticulum]

3457. KLMA_40583_M9_ER demanosylation_s_ERAD3A_sec_Mns1p_complex
   6 H2O[endoplasmic reticulum] + KLMA_40583_M9_misf_G1 [endoplasmic reticulum] => 6 D-mannose [endoplasmic reticulum] + KLMA_40583_M9_misf_G2 [endoplasmic reticulum]

3458. KLMA_40583_M9_ERNG_FL_NG_Htm1p_Pdi1P complex ER demanosylation
   6 H2O[endoplasmic reticulum] + KLMA_40583_M9_misf_G2 [endoplasmic reticulum] => 6 D-mannose [endoplasmic reticulum] + KLMA_40583_M9_misf_G3 [endoplasmic reticulum]

3459. KLMA_10260_GPI_the luminal part of the protein is attached to a GPI anchor via a phosphoethanolaminethe luminal part of the protein is attached to a GPI anchor via a phosphoethanolamine_GPIR_complex
   6-O-2-O-((2-aminoethyl)phosphoryl)-alpha-D-mannosyl-(1-2)-{alpha-D-mannosyl-2-O-((2-aminoethyl)phosphoryl)-(1-2)-alpha-D-mannosyl-(1-6)-2-O-((2-aminoethyl)phosphoryl)-alpha-D-mannosyl-(1-4)-alpha-D-glucosaminyl}-O-acyl-1-phosphatidyl-1D-myo-inositol [endoplasmic reticulum] + KLMA_10260 [endoplasmic reticulum] => H2O[endoplasmic reticulum] + KLMA_10260_GPI_G1 [endoplasmic reticulum]

3460. KLMA_10260_GPI_removes the acyl chain from the inositol_Bst1p
   KLMA_10260_GPI_G1 [endoplasmic reticulum] => palmitate [endoplasmic reticulum membrane] + KLMA_10260_GPI_G2 [endoplasmic reticulum]

3461. KLMA 40583 M9 cycle accumulation sec acc kar2p complex
   140 H2O[endoplasmic reticulum] + 140 ATP [endoplasmic reticulum] + KLMA_40583_M9_misf2 [endoplasmic reticulum] => 140 H+[endoplasmic reticulum] + 140 phosphate [endoplasmic reticulum] + 140 ADP [endoplasmic reticulum] + KLMA_40583_M9_misfolding_acc [endoplasmic reticulum]

3462. KLMA_40592_ERNG_FLI_NG_Cwh41p_complex ER Glycan trimming I
   2 H2O[endoplasmic reticulum] + KLMA_40592_G3M9 [endoplasmic reticulum] => 2 D-glucose[endoplasmic reticulum] + KLMA_40592_G2M9 [endoplasmic reticulum]

3463. KLMA_40592_ERNG_FLII_NG_Rot2p_complex ER Glycan trimming II
   2 H2O[endoplasmic reticulum] + KLMA_40592_G2M9 [endoplasmic reticulum] => 2 D-glucose[endoplasmic reticulum] + KLMA_40592_G1M9 [endoplasmic reticulum]

3464. KLMA_40592_ERNG_FLIII_NG_Rot2p_complex ER Glycan trimming III
   2 H2O[endoplasmic reticulum] + KLMA_40592_G1M9 [endoplasmic reticulum] => 2 D-glucose[endoplasmic reticulum] + KLMA_40592_M9 [endoplasmic reticulum]

3465. KLMA_40592_ERNG_FLIV_NG_Mns1p_complex ER demanosylation I
   2 H2O[endoplasmic reticulum] + KLMA_40592_M9 [endoplasmic reticulum] => 2 D-mannose [endoplasmic reticulum] + KLMA_40592_M8 [endoplasmic reticulum]

3466. KLMA_40592_M8_COPII_TransM_ERGL1B_sec_Sec12p_Sar1p_Sec23p_Sec24p_Bet1p_Bos1p_complex Pre budding complex forming for soluble proteins
   H2O[endoplasmic reticulum] + GTP [endoplasmic reticulum] + KLMA_40592_M8 [endoplasmic reticulum] => H+[endoplasmic reticulum] + GDP [endoplasmic reticulum] + phosphate [endoplasmic reticulum] + KLMA_40592_M8_COP_coated [endoplasmic reticulum]

3467. KLMA_40592_M8_COPII_common_ERGLA_Sec12p_Sar1p_Sec23p_Sec24p_Erv29p COPII formation
   KLMA_40592_M8_COP_coated [endoplasmic reticulum] => KLMA 40592 M8 COP coated [cytoplasm]

3468. KLMA_40592_M8_COPII_common_ERGLA_Ypt1p_Uso1p_bug1p_Bet3p_Bet5p_Trs20p_Trs23p_Trs31p_Trs33p COPII fusion
   H2O [cytoplasm] + GTP [cytoplasm] + KLMA 40592 M8 COP coated [cytoplasm] => H+ [cytoplasm] + phosphate [cytoplasm] + GDP [cytoplasm] + KLMA 40592 M8[Golgi] [Golgi]

3469. KLMA 40592 M9 ERAD misfold sec Kar2p complex
   8 H2O[endoplasmic reticulum] + 8 ATP [endoplasmic reticulum] + KLMA_40592_M9 [endoplasmic reticulum] => 8 H+[endoplasmic reticulum] + 8 phosphate [endoplasmic reticulum] + 8 ADP [endoplasmic reticulum] + KLMA_40592_M9_misf [endoplasmic reticulum]

3470. KLMA_40592_M9_ER demanosylation_s_ERAD3A_sec_Mns1p_complex
   2 H2O[endoplasmic reticulum] + KLMA_40592_M9_misf_G1 [endoplasmic reticulum] => 2 D-mannose [endoplasmic reticulum] + KLMA_40592_M9_misf_G2 [endoplasmic reticulum]

3471. KLMA_40592_M9_ERNG_FL_NG_Htm1p_Pdi1P complex ER demanosylation
   2 H2O[endoplasmic reticulum] + KLMA_40592_M9_misf_G2 [endoplasmic reticulum] => 2 D-mannose [endoplasmic reticulum] + KLMA_40592_M9_misf_G3 [endoplasmic reticulum]

3472. KLMA 40592 M9 cycle accumulation sec acc kar2p complex
   80 H2O[endoplasmic reticulum] + 80 ATP [endoplasmic reticulum] + KLMA_40592_M9_misf2 [endoplasmic reticulum] => 80 H+[endoplasmic reticulum] + 80 phosphate [endoplasmic reticulum] + 80 ADP [endoplasmic reticulum] + KLMA_40592_M9_misfolding_acc [endoplasmic reticulum]

3473. KLMA_40627_ERNG_FLI_NG_Cwh41p_complex ER Glycan trimming I
   3 H2O[endoplasmic reticulum] + KLMA_40627_G3M9 [endoplasmic reticulum] => 3 D-glucose[endoplasmic reticulum] + KLMA_40627_G2M9 [endoplasmic reticulum]

3474. KLMA_40627_ERNG_FLII_NG_Rot2p_complex ER Glycan trimming II
   3 H2O[endoplasmic reticulum] + KLMA_40627_G2M9 [endoplasmic reticulum] => 3 D-glucose[endoplasmic reticulum] + KLMA_40627_G1M9 [endoplasmic reticulum]

3475. KLMA_40627_ERNG_FLIII_NG_Rot2p_complex ER Glycan trimming III
   3 H2O[endoplasmic reticulum] + KLMA_40627_G1M9 [endoplasmic reticulum] => 3 D-glucose[endoplasmic reticulum] + KLMA_40627_M9 [endoplasmic reticulum]

3476. KLMA_40627_ERNG_FLIV_NG_Mns1p_complex ER demanosylation I
   3 H2O[endoplasmic reticulum] + KLMA_40627_M9 [endoplasmic reticulum] => 3 D-mannose [endoplasmic reticulum] + KLMA_40627_M8 [endoplasmic reticulum]

3477. KLMA_40627_M8_COPII_TransM_ERGL1B_sec_Sec12p_Sar1p_Sec23p_Sec24p_Bet1p_Bos1p_complex Pre budding complex forming for soluble proteins
   H2O[endoplasmic reticulum] + GTP [endoplasmic reticulum] + KLMA_40627_M8 [endoplasmic reticulum] => H+[endoplasmic reticulum] + GDP [endoplasmic reticulum] + phosphate [endoplasmic reticulum] + KLMA_40627_M8_COP_coated [endoplasmic reticulum]

3478. KLMA_40627_M8_COPII_common_ERGLA_Sec12p_Sar1p_Sec23p_Sec24p_Erv29p COPII formation
   KLMA_40627_M8_COP_coated [endoplasmic reticulum] => KLMA 40627 M8 COP coated [cytoplasm]

3479. KLMA_40627_M8_COPII_common_ERGLA_Ypt1p_Uso1p_bug1p_Bet3p_Bet5p_Trs20p_Trs23p_Trs31p_Trs33p COPII fusion
   H2O [cytoplasm] + GTP [cytoplasm] + KLMA 40627 M8 COP coated [cytoplasm] => H+ [cytoplasm] + phosphate [cytoplasm] + GDP [cytoplasm] + KLMA 40627 M8[Golgi] [Golgi]

3480. KLMA 40627 M9 ERAD misfold sec Kar2p complex
   16 H2O[endoplasmic reticulum] + 16 ATP [endoplasmic reticulum] + KLMA_40627_M9 [endoplasmic reticulum] => 16 H+[endoplasmic reticulum] + 16 phosphate [endoplasmic reticulum] + 16 ADP [endoplasmic reticulum] + KLMA_40627_M9_misf [endoplasmic reticulum]

3481. KLMA_40627_M9_ER demanosylation_s_ERAD3A_sec_Mns1p_complex
   3 H2O[endoplasmic reticulum] + KLMA_40627_M9_misf_G1 [endoplasmic reticulum] => 3 D-mannose [endoplasmic reticulum] + KLMA_40627_M9_misf_G2 [endoplasmic reticulum]

3482. KLMA_40627_M9_ERNG_FL_NG_Htm1p_Pdi1P complex ER demanosylation
   3 H2O[endoplasmic reticulum] + KLMA_40627_M9_misf_G2 [endoplasmic reticulum] => 3 D-mannose [endoplasmic reticulum] + KLMA_40627_M9_misf_G3 [endoplasmic reticulum]

3483. KLMA 40627 M9 cycle accumulation sec acc kar2p complex
   160 H2O[endoplasmic reticulum] + 160 ATP [endoplasmic reticulum] + KLMA_40627_M9_misf2 [endoplasmic reticulum] => 160 H+[endoplasmic reticulum] + 160 phosphate [endoplasmic reticulum] + 160 ADP [endoplasmic reticulum] + KLMA_40627_M9_misfolding_acc [endoplasmic reticulum]

3484. KLMA_50001_ERNG_FLI_NG_Cwh41p_complex ER Glycan trimming I
   3 H2O[endoplasmic reticulum] + KLMA_50001_G3M9 [endoplasmic reticulum] => 3 D-glucose[endoplasmic reticulum] + KLMA_50001_G2M9 [endoplasmic reticulum]

3485. KLMA_50001_ERNG_FLII_NG_Rot2p_complex ER Glycan trimming II
   3 H2O[endoplasmic reticulum] + KLMA_50001_G2M9 [endoplasmic reticulum] => 3 D-glucose[endoplasmic reticulum] + KLMA_50001_G1M9 [endoplasmic reticulum]

3486. KLMA_50001_ERNG_FLIII_NG_Rot2p_complex ER Glycan trimming III
   3 H2O[endoplasmic reticulum] + KLMA_50001_G1M9 [endoplasmic reticulum] => 3 D-glucose[endoplasmic reticulum] + KLMA_50001_M9 [endoplasmic reticulum]

3487. KLMA_50001_ERNG_FLIV_NG_Mns1p_complex ER demanosylation I
   3 H2O[endoplasmic reticulum] + KLMA_50001_M9 [endoplasmic reticulum] => 3 D-mannose [endoplasmic reticulum] + KLMA_50001_M8 [endoplasmic reticulum]

3488. KLMA_50001_M8_COPII_TransM_ERGL1B_sec_Sec12p_Sar1p_Sec23p_Sec24p_Bet1p_Bos1p_complex Pre budding complex forming for soluble proteins
   H2O[endoplasmic reticulum] + GTP [endoplasmic reticulum] + KLMA_50001_M8 [endoplasmic reticulum] => H+[endoplasmic reticulum] + GDP [endoplasmic reticulum] + phosphate [endoplasmic reticulum] + KLMA_50001_M8_COP_coated [endoplasmic reticulum]

3489. KLMA_50001_M8_COPII_common_ERGLA_Sec12p_Sar1p_Sec23p_Sec24p_Erv29p COPII formation
   KLMA_50001_M8_COP_coated [endoplasmic reticulum] => KLMA 50001 M8 COP coated [cytoplasm]

3490. KLMA_50001_M8_COPII_common_ERGLA_Ypt1p_Uso1p_bug1p_Bet3p_Bet5p_Trs20p_Trs23p_Trs31p_Trs33p COPII fusion
   H2O [cytoplasm] + GTP [cytoplasm] + KLMA 50001 M8 COP coated [cytoplasm] => H+ [cytoplasm] + phosphate [cytoplasm] + GDP [cytoplasm] + KLMA 50001 M8[Golgi] [Golgi]

3491. KLMA 50001 M9 ERAD misfold sec Kar2p complex
   14 H2O[endoplasmic reticulum] + 14 ATP [endoplasmic reticulum] + KLMA_50001_M9 [endoplasmic reticulum] => 14 H+[endoplasmic reticulum] + 14 phosphate [endoplasmic reticulum] + 14 ADP [endoplasmic reticulum] + KLMA_50001_M9_misf [endoplasmic reticulum]

3492. KLMA_50001_M9_ER demanosylation_s_ERAD3A_sec_Mns1p_complex
   3 H2O[endoplasmic reticulum] + KLMA_50001_M9_misf_G1 [endoplasmic reticulum] => 3 D-mannose [endoplasmic reticulum] + KLMA_50001_M9_misf_G2 [endoplasmic reticulum]

3493. KLMA_50001_M9_ERNG_FL_NG_Htm1p_Pdi1P complex ER demanosylation
   3 H2O[endoplasmic reticulum] + KLMA_50001_M9_misf_G2 [endoplasmic reticulum] => 3 D-mannose [endoplasmic reticulum] + KLMA_50001_M9_misf_G3 [endoplasmic reticulum]

3494. KLMA 50001 M9 cycle accumulation sec acc kar2p complex
   140 H2O[endoplasmic reticulum] + 140 ATP [endoplasmic reticulum] + KLMA_50001_M9_misf2 [endoplasmic reticulum] => 140 H+[endoplasmic reticulum] + 140 phosphate [endoplasmic reticulum] + 140 ADP [endoplasmic reticulum] + KLMA_50001_M9_misfolding_acc [endoplasmic reticulum]

3495. KLMA_50020_ERNG_FLI_NG_Cwh41p_complex ER Glycan trimming I
   7 H2O[endoplasmic reticulum] + KLMA_50020_G3M9 [endoplasmic reticulum] => 7 D-glucose[endoplasmic reticulum] + KLMA_50020_G2M9 [endoplasmic reticulum]

3496. KLMA_50020_ERNG_FLII_NG_Rot2p_complex ER Glycan trimming II
   7 H2O[endoplasmic reticulum] + KLMA_50020_G2M9 [endoplasmic reticulum] => 7 D-glucose[endoplasmic reticulum] + KLMA_50020_G1M9 [endoplasmic reticulum]

3497. KLMA_50020_ERNG_FLIII_NG_Rot2p_complex ER Glycan trimming III
   7 H2O[endoplasmic reticulum] + KLMA_50020_G1M9 [endoplasmic reticulum] => 7 D-glucose[endoplasmic reticulum] + KLMA_50020_M9 [endoplasmic reticulum]

3498. KLMA_50020_ERNG_FLIV_NG_Mns1p_complex ER demanosylation I
   7 H2O[endoplasmic reticulum] + KLMA_50020_M9 [endoplasmic reticulum] => 7 D-mannose [endoplasmic reticulum] + KLMA_50020_M8 [endoplasmic reticulum]

3499. KLMA_50020_M8_COPII_TransM_ERGL1B_sec_Sec12p_Sar1p_Sec23p_Sec24p_Bet1p_Bos1p_complex Pre budding complex forming for soluble proteins
   H2O[endoplasmic reticulum] + GTP [endoplasmic reticulum] + KLMA_50020_M8 [endoplasmic reticulum] => H+[endoplasmic reticulum] + GDP [endoplasmic reticulum] + phosphate [endoplasmic reticulum] + KLMA_50020_M8_COP_coated [endoplasmic reticulum]

3500. KLMA_50020_M8_COPII_common_ERGLA_Sec12p_Sar1p_Sec23p_Sec24p_Erv29p COPII formation
   KLMA_50020_M8_COP_coated [endoplasmic reticulum] => KLMA 50020 M8 COP coated [cytoplasm]

3501. KLMA_50020_M8_COPII_common_ERGLA_Ypt1p_Uso1p_bug1p_Bet3p_Bet5p_Trs20p_Trs23p_Trs31p_Trs33p COPII fusion
   H2O [cytoplasm] + GTP [cytoplasm] + KLMA 50020 M8 COP coated [cytoplasm] => H+ [cytoplasm] + phosphate [cytoplasm] + GDP [cytoplasm] + KLMA 50020 M8[Golgi] [Golgi]

3502. KLMA 50020 M9 ERAD misfold sec Kar2p complex
   16 H2O[endoplasmic reticulum] + 16 ATP [endoplasmic reticulum] + KLMA_50020_M9 [endoplasmic reticulum] => 16 H+[endoplasmic reticulum] + 16 phosphate [endoplasmic reticulum] + 16 ADP [endoplasmic reticulum] + KLMA_50020_M9_misf [endoplasmic reticulum]

3503. KLMA_50020_M9_ER demanosylation_s_ERAD3A_sec_Mns1p_complex
   7 H2O[endoplasmic reticulum] + KLMA_50020_M9_misf_G1 [endoplasmic reticulum] => 7 D-mannose [endoplasmic reticulum] + KLMA_50020_M9_misf_G2 [endoplasmic reticulum]

3504. KLMA_50020_M9_ERNG_FL_NG_Htm1p_Pdi1P complex ER demanosylation
   7 H2O[endoplasmic reticulum] + KLMA_50020_M9_misf_G2 [endoplasmic reticulum] => 7 D-mannose [endoplasmic reticulum] + KLMA_50020_M9_misf_G3 [endoplasmic reticulum]

3505. KLMA 50020 M9 cycle accumulation sec acc kar2p complex
   160 H2O[endoplasmic reticulum] + 160 ATP [endoplasmic reticulum] + KLMA_50020_M9_misf2 [endoplasmic reticulum] => 160 H+[endoplasmic reticulum] + 160 phosphate [endoplasmic reticulum] + 160 ADP [endoplasmic reticulum] + KLMA_50020_M9_misfolding_acc [endoplasmic reticulum]

3506. KLMA_50032_OG_M1_ERNG_FLI_NG_Cwh41p_complex ER Glycan trimming I
   2 H2O[endoplasmic reticulum] + KLMA_50032_OG_M1_G3M9 [endoplasmic reticulum] => 2 D-glucose[endoplasmic reticulum] + KLMA_50032_OG_M1_G2M9 [endoplasmic reticulum]

3507. KLMA_50032_OG_M1_ERNG_FLII_NG_Rot2p_complex ER Glycan trimming II
   2 H2O[endoplasmic reticulum] + KLMA_50032_OG_M1_G2M9 [endoplasmic reticulum] => 2 D-glucose[endoplasmic reticulum] + KLMA_50032_OG_M1_G1M9 [endoplasmic reticulum]

3508. KLMA_50032_OG_M1_ERNG_FLIII_NG_Rot2p_complex ER Glycan trimming III
   2 H2O[endoplasmic reticulum] + KLMA_50032_OG_M1_G1M9 [endoplasmic reticulum] => 2 D-glucose[endoplasmic reticulum] + KLMA_50032_OG_M1_M9 [endoplasmic reticulum]

3509. KLMA_50032_OG_M1_ERNG_FLIV_NG_Mns1p_complex ER demanosylation I
   2 H2O[endoplasmic reticulum] + KLMA_50032_OG_M1_M9 [endoplasmic reticulum] => 2 D-mannose [endoplasmic reticulum] + KLMA_50032_OG_M1_M8 [endoplasmic reticulum]

3510. KLMA_50032_OG_M1_M8_COPII_TransM_ERGL1B_sec_Sec12p_Sar1p_Sec23p_Sec24p_Bet1p_Bos1p_complex Pre budding complex forming for soluble proteins
   H2O[endoplasmic reticulum] + GTP [endoplasmic reticulum] + KLMA_50032_OG_M1_M8 [endoplasmic reticulum] => H+[endoplasmic reticulum] + GDP [endoplasmic reticulum] + phosphate [endoplasmic reticulum] + KLMA_50032_OG_M1_M8_COP_coated [endoplasmic reticulum]

3511. KLMA_50032_OG_M1_M8_COPII_common_ERGLA_Sec12p_Sar1p_Sec23p_Sec24p_Erv29p COPII formation
   KLMA_50032_OG_M1_M8_COP_coated [endoplasmic reticulum] => KLMA 50032 OG M1 M8 COP coated [cytoplasm]

3512. KLMA_50032_OG_M1_M8_COPII_common_ERGLA_Ypt1p_Uso1p_bug1p_Bet3p_Bet5p_Trs20p_Trs23p_Trs31p_Trs33p COPII fusion
   H2O [cytoplasm] + GTP [cytoplasm] + KLMA 50032 OG M1 M8 COP coated [cytoplasm] => H+ [cytoplasm] + phosphate [cytoplasm] + GDP [cytoplasm] + KLMA 50032 OG M1 M8[Golgi] [Golgi]

3513. KLMA 50032 OG M1 M9 ERAD misfold sec Kar2p complex
   14 H2O[endoplasmic reticulum] + 14 ATP [endoplasmic reticulum] + KLMA_50032_OG_M1_M9 [endoplasmic reticulum] => 14 H+[endoplasmic reticulum] + 14 phosphate [endoplasmic reticulum] + 14 ADP [endoplasmic reticulum] + KLMA_50032_OG_M1_M9_misf [endoplasmic reticulum]

3514. KLMA_50032_OG_M1_M9_ER demanosylation_s_ERAD3A_sec_Mns1p_complex
   2 H2O[endoplasmic reticulum] + KLMA_50032_OG_M1_M9_misf_G1 [endoplasmic reticulum] => 2 D-mannose [endoplasmic reticulum] + KLMA_50032_OG_M1_M9_misf_G2 [endoplasmic reticulum]

3515. KLMA_50032_OG_M1_M9_ERNG_FL_NG_Htm1p_Pdi1P complex ER demanosylation
   2 H2O[endoplasmic reticulum] + KLMA_50032_OG_M1_M9_misf_G2 [endoplasmic reticulum] => 2 D-mannose [endoplasmic reticulum] + KLMA_50032_OG_M1_M9_misf_G3 [endoplasmic reticulum]

3516. KLMA 50032 OG M1 M9 cycle accumulation sec acc kar2p complex
   140 H2O[endoplasmic reticulum] + 140 ATP [endoplasmic reticulum] + KLMA_50032_OG_M1_M9_misf2 [endoplasmic reticulum] => 140 H+[endoplasmic reticulum] + 140 phosphate [endoplasmic reticulum] + 140 ADP [endoplasmic reticulum] + KLMA_50032_OG_M1_M9_misfolding_acc [endoplasmic reticulum]

3517. KLMA 50040 ERAD misfold sec Kar2p complex
   15 H2O[endoplasmic reticulum] + 15 ATP [endoplasmic reticulum] + KLMA_50040 [endoplasmic reticulum] => 15 H+[endoplasmic reticulum] + 15 phosphate [endoplasmic reticulum] + 15 ADP [endoplasmic reticulum] + KLMA_50040_misf [endoplasmic reticulum]

3518. KLMA 50040 cycle accumulation sec acc kar2p complex
   150 H2O[endoplasmic reticulum] + 150 ATP [endoplasmic reticulum] + KLMA_50040_misf2 [endoplasmic reticulum] => 150 H+[endoplasmic reticulum] + 150 phosphate [endoplasmic reticulum] + 150 ADP [endoplasmic reticulum] + KLMA_50040_misfolding_acc [endoplasmic reticulum]

3519. KLMA_50040_COPII_TransM_ERGL1B_sec_Sec12p_Sar1p_Sec23p_Sec24p_Bet1p_Bos1p_complex Pre budding complex forming for soluble proteins
   H2O[endoplasmic reticulum] + GTP [endoplasmic reticulum] + KLMA_50040 [endoplasmic reticulum] => H+[endoplasmic reticulum] + GDP [endoplasmic reticulum] + phosphate [endoplasmic reticulum] + KLMA_50040_COP_coated [endoplasmic reticulum]

3520. KLMA_50040_COPII_common_ERGLA_Sec12p_Sar1p_Sec23p_Sec24p_Erv29p COPII formation
   KLMA_50040_COP_coated [endoplasmic reticulum] => KLMA 50040 COP coated [cytoplasm]

3521. KLMA_50040_COPII_common_ERGLA_Ypt1p_Uso1p_bug1p_Bet3p_Bet5p_Trs20p_Trs23p_Trs31p_Trs33p COPII fusion
   H2O [cytoplasm] + GTP [cytoplasm] + KLMA 50040 COP coated [cytoplasm] => H+ [cytoplasm] + phosphate [cytoplasm] + GDP [cytoplasm] + KLMA_50040[Golgi] [Golgi]

3522. KLMA_10689_GPI_the luminal part of the protein is attached to a GPI anchor via a phosphoethanolaminethe luminal part of the protein is attached to a GPI anchor via a phosphoethanolamine_GPIR_complex
   6-O-2-O-((2-aminoethyl)phosphoryl)-alpha-D-mannosyl-(1-2)-{alpha-D-mannosyl-2-O-((2-aminoethyl)phosphoryl)-(1-2)-alpha-D-mannosyl-(1-6)-2-O-((2-aminoethyl)phosphoryl)-alpha-D-mannosyl-(1-4)-alpha-D-glucosaminyl}-O-acyl-1-phosphatidyl-1D-myo-inositol [endoplasmic reticulum] + KLMA_10689 [endoplasmic reticulum] => H2O[endoplasmic reticulum] + KLMA_10689_GPI_G1 [endoplasmic reticulum]

3523. KLMA_10689_GPI_removes the acyl chain from the inositol_Bst1p
   KLMA_10689_GPI_G1 [endoplasmic reticulum] => palmitate [endoplasmic reticulum membrane] + KLMA_10689_GPI_G2 [endoplasmic reticulum]

3524. KLMA 50049 ERAD misfold sec Kar2p complex
   15 H2O[endoplasmic reticulum] + 15 ATP [endoplasmic reticulum] + KLMA_50049 [endoplasmic reticulum] => 15 H+[endoplasmic reticulum] + 15 phosphate [endoplasmic reticulum] + 15 ADP [endoplasmic reticulum] + KLMA_50049_misf [endoplasmic reticulum]

3525. KLMA 50049 cycle accumulation sec acc kar2p complex
   150 H2O[endoplasmic reticulum] + 150 ATP [endoplasmic reticulum] + KLMA_50049_misf2 [endoplasmic reticulum] => 150 H+[endoplasmic reticulum] + 150 phosphate [endoplasmic reticulum] + 150 ADP [endoplasmic reticulum] + KLMA_50049_misfolding_acc [endoplasmic reticulum]

3526. KLMA_50049_COPII_TransM_ERGL1B_sec_Sec12p_Sar1p_Sec23p_Sec24p_Bet1p_Bos1p_complex Pre budding complex forming for soluble proteins
   H2O[endoplasmic reticulum] + GTP [endoplasmic reticulum] + KLMA_50049 [endoplasmic reticulum] => H+[endoplasmic reticulum] + GDP [endoplasmic reticulum] + phosphate [endoplasmic reticulum] + KLMA_50049_COP_coated [endoplasmic reticulum]

Subsystem: Transport